A KEGG organism pathway
Organism: Polynucleobacter sp. TUM22923 (Prokaryotes > Bacteria > Betaproteobacteria > Polynucleobacter)
Projected from a reference pathway through KEGG orthologs, so not all of it need apply to this organism.
Only part of this genome's gene assignments is listed here.

Reaction sequence 1
1) D-Fructose 6-phosphate => D-Glucosamine 6-phosphate. L-Glutamine + D-Fructose 6-phosphate <=> L-Glutamate + D-Glucosamine 6-phosphate (R00768, EC 2.6.1.16). Catalysed by glutamine---fructose-6-phosphate transaminase (isomerizing): glmS (TUM22923_17320).
2) D-Glucosamine 6-phosphate => alpha-D-Glucosamine 1-phosphate. alpha-D-Glucosamine 1-phosphate <=> D-Glucosamine 6-phosphate (R02060, EC 5.4.2.10). Catalysed by phosphoglucosamine mutase: glmM (TUM22923_06760).
3) alpha-D-Glucosamine 1-phosphate => N-Acetyl-alpha-D-glucosamine 1-phosphate. Acetyl-CoA + alpha-D-Glucosamine 1-phosphate <=> CoA + N-Acetyl-alpha-D-glucosamine 1-phosphate (R05332, EC 2.3.1.157). Catalysed by bifunctional UDP-N-acetylglucosamine pyrophosphorylase / glucosamine-1-phosphate N-acetyltransferase: glmU (TUM22923_17330).
4) N-Acetyl-alpha-D-glucosamine 1-phosphate => UDP-N-acetyl-alpha-D-glucosamine. UTP + N-Acetyl-alpha-D-glucosamine 1-phosphate <=> Diphosphate + UDP-N-acetyl-alpha-D-glucosamine (R00416, EC 2.7.7.23). Catalysed by bifunctional UDP-N-acetylglucosamine pyrophosphorylase / glucosamine-1-phosphate N-acetyltransferase: glmU.
5) UDP-N-acetyl-alpha-D-glucosamine => UDP-N-acetyl-3-(1-carboxyvinyl)-D-glucosamine. Phosphoenolpyruvate + UDP-N-acetyl-alpha-D-glucosamine <=> UDP-N-acetyl-3-(1-carboxyvinyl)-D-glucosamine + Orthophosphate (R00660, EC 2.5.1.7). Catalysed by UDP-N-acetylglucosamine 1-carboxyvinyltransferase: murA (TUM22923_01000).
6) UDP-N-acetyl-3-(1-carboxyvinyl)-D-glucosamine => UDP-N-acetylmuramate. UDP-N-acetylmuramate + NAD+ <=> UDP-N-acetyl-3-(1-carboxyvinyl)-D-glucosamine + NADH + H+ (R03191, EC 1.3.1.98). Catalysed by UDP-N-acetylmuramate dehydrogenase: murB (TUM22923_02980). Alternatively: UDP-N-acetylmuramate + NADP+ <=> UDP-N-acetyl-3-(1-carboxyvinyl)-D-glucosamine + NADPH + H+ (R03192, EC 1.3.1.98). Catalysed by UDP-N-acetylmuramate dehydrogenase: murB.

Reaction sequence 2 (genes listed for only part of it)
1) Sedoheptulose 7-phosphate <=> D-glycero-beta-D-manno-Heptose 7-phosphate (R05645, EC 5.3.1.28). Catalysed by D-sedoheptulose 7-phosphate isomerase: gmhA (TUM22923_00310).
2) D-glycero-beta-D-manno-Heptose 7-phosphate => D-glycero-beta-D-manno-Heptose 1,7-bisphosphate. ATP + D-glycero-beta-D-manno-Heptose 7-phosphate <=> ADP + D-glycero-beta-D-manno-Heptose 1,7-bisphosphate (R05646, EC 2.7.1.167). Catalysed by D-glycero-beta-D-manno-heptose-7-phosphate kinase: waaE (TUM22923_12780).
3) D-glycero-beta-D-manno-Heptose 1,7-bisphosphate => D-glycero-beta-D-manno-Heptose 1-phosphate. D-glycero-beta-D-manno-Heptose 1,7-bisphosphate + H2O <=> D-glycero-beta-D-manno-Heptose 1-phosphate + Orthophosphate (R05647, EC 3.1.3.82). Catalysed by D-glycero-D-manno-heptose 1,7-bisphosphate phosphatase: TUM22923_16040.
4) D-glycero-beta-D-manno-Heptose 1-phosphate => ADP-D-glycero-beta-D-manno-heptose. Reaction R05644.
5) ADP-D-glycero-beta-D-manno-heptose <=> ADP-L-glycero-beta-D-manno-heptose (R05176, EC 5.1.3.20). Catalysed by ADP-L-glycero-D-manno-heptose 6-epimerase: hldD (TUM22923_12770).

Reaction sequence 3 (genes listed for only part of it)
1) D-Ribulose 5-phosphate => D-Arabinose 5-phosphate. Reaction R01530.
2) D-Arabinose 5-phosphate => 3-Deoxy-D-manno-octulosonate 8-phosphate. 3-Deoxy-D-manno-octulosonate 8-phosphate + Orthophosphate <=> Phosphoenolpyruvate + D-Arabinose 5-phosphate + H2O (R03254, EC 2.5.1.55). Catalysed by 2-dehydro-3-deoxyphosphooctonate aldolase (KDO 8-P synthase): kdsA (TUM22923_08270).
3) 3-Deoxy-D-manno-octulosonate 8-phosphate => 3-Deoxy-D-manno-octulosonate. 3-Deoxy-D-manno-octulosonate 8-phosphate + H2O <=> 3-Deoxy-D-manno-octulosonate + Orthophosphate (R03350, EC 3.1.3.45). Catalysed by 3-deoxy-D-manno-octulosonate 8-phosphate phosphatase (KDO 8-P phosphatase): TUM22923_16480.
4) 3-Deoxy-D-manno-octulosonate => CMP-3-deoxy-D-manno-octulosonate. CTP + 3-Deoxy-D-manno-octulosonate <=> Diphosphate + CMP-3-deoxy-D-manno-octulosonate (R03351, EC 2.7.7.38). Catalysed by 3-deoxy-manno-octulosonate cytidylyltransferase (CMP-KDO synthetase): kdsB (TUM22923_02910).

Reaction sequence 4 (genes listed for only part of it)
1) D-Glucose 1-phosphate => dTDP-glucose. dTTP + D-Glucose 1-phosphate <=> Diphosphate + dTDP-glucose (R02328, EC 2.7.7.24). Catalysed by glucose-1-phosphate thymidylyltransferase: rmlA_1 (TUM22923_02490), rmlA_2 (TUM22923_18240).
2) dTDP-glucose => dTDP-4-oxo-6-deoxy-D-glucose. dTDP-glucose <=> dTDP-4-oxo-6-deoxy-D-glucose + H2O (R06513, EC 4.2.1.46). Catalysed by dTDP-glucose 4,6-dehydratase: rmlB_1 (TUM22923_02470), rmlB_2 (TUM22923_18250).
3) dTDP-4-oxo-6-deoxy-D-glucose <=> dTDP-4-dehydro-beta-L-rhamnose (R06514, EC 5.1.3.13). Catalysed by dTDP-4-dehydrorhamnose 3,5-epimerase: rfbC-2 (TUM22923_02500), rmlC (TUM22923_18230).
4) dTDP-4-dehydro-beta-L-rhamnose => dTDP-L-rhamnose. Reaction R02777.

Reaction sequence 5
1) D-Fructose 6-phosphate <=> D-Mannose 6-phosphate. D-Mannose 6-phosphate <=> D-Fructose 6-phosphate (R00772, EC 5.3.1.8). Catalysed by mannose-1-phosphate guanylyltransferase / mannose-6-phosphate isomerase: xanB (TUM22923_02530).
2) D-Mannose 6-phosphate <=> D-Mannose 1-phosphate (R01818, EC 5.4.2.8). Catalysed by phosphomannomutase / phosphoglucomutase: pgm (TUM22923_05920).
3) D-Mannose 1-phosphate => GDP-mannose. GTP + D-Mannose 1-phosphate <=> Diphosphate + GDP-mannose (R00885, EC 2.7.7.13). Catalysed by mannose-1-phosphate guanylyltransferase / mannose-6-phosphate isomerase: xanB.

Reaction sequence 6 (genes listed for only part of it)
1) 1,6-Anhydro-N-acetyl-beta-muramate => N-Acetylmuramic acid 6-phosphate. ATP + 1,6-Anhydro-N-acetyl-beta-muramate + H2O <=> ADP + N-Acetylmuramic acid 6-phosphate (R12755, EC 2.7.1.170). Catalysed by anhydro-N-acetylmuramic acid kinase: anmK (TUM22923_16220).
2) N-Acetylmuramic acid 6-phosphate => N-Acetylmuramate. N-Acetylmuramic acid 6-phosphate + H2O <=> N-Acetylmuramate + Orthophosphate (R11785, EC 3.1.3.105). Catalysed by N-acetyl-D-muramate 6-phosphate phosphatase: gph-1 (TUM22923_12920).
3) N-Acetylmuramate => N-Acetylmuramic acid alpha-1-phosphate. Reaction R11024.
4) N-Acetylmuramic acid alpha-1-phosphate => UDP-N-acetylmuramate. Reaction R11025.

Reaction sequence 7 (genes listed for only part of it)
1) D-Glucose 1-phosphate => CDP-glucose. CTP + D-Glucose 1-phosphate <=> Diphosphate + CDP-glucose (R00956, EC 2.7.7.33). Catalysed by glucose-1-phosphate cytidylyltransferase: ddhA (TUM22923_18160).
2) CDP-glucose => CDP-4-dehydro-6-deoxy-D-glucose. CDP-glucose <=> CDP-4-dehydro-6-deoxy-D-glucose + H2O (R02426, EC 4.2.1.45). Catalysed by CDP-glucose 4,6-dehydratase: ddhB (TUM22923_18150).
3) CDP-4-dehydro-6-deoxy-D-glucose => CDP-4-dehydro-3,6-dideoxy-D-glucose. CDP-4-dehydro-3,6-dideoxy-D-glucose + NAD+ + H2O <=> CDP-4-dehydro-6-deoxy-D-glucose + NADH + H+ (R03391, EC 1.17.1.1). Catalysed by CDP-4-dehydro-6-deoxyglucose reductase, E3: ascD (TUM22923_14670); CDP-4-dehydro-6-deoxyglucose reductase, E1: rfbH (TUM22923_18140). Alternatively: CDP-4-dehydro-3,6-dideoxy-D-glucose + NADP+ + H2O <=> CDP-4-dehydro-6-deoxy-D-glucose + NADPH + H+ (R03392, EC 1.17.1.1). Catalysed by CDP-4-dehydro-6-deoxyglucose reductase, E3: ascD; CDP-4-dehydro-6-deoxyglucose reductase, E1: rfbH.
4) CDP-4-dehydro-3,6-dideoxy-D-glucose => CDP-3,6-dideoxy-D-glucose. Reaction R04265.
5) CDP-3,6-dideoxy-D-glucose => CDP-3,6-dideoxy-D-mannose. Reaction R04266.

Reaction sequence 8 (genes listed for only part of it)
1) alpha-D-Glucose => alpha-D-Glucose 6-phosphate. Reaction R01786 or R02189.
2) alpha-D-Glucose 6-phosphate => D-Glucose 1-phosphate. D-Glucose 1-phosphate <=> alpha-D-Glucose 6-phosphate (R00959, EC 5.4.2.2). Catalysed by phosphomannomutase / phosphoglucomutase: pgm.
3) D-Glucose 1-phosphate => UDP-glucose. UTP + D-Glucose 1-phosphate <=> Diphosphate + UDP-glucose (R00289, EC 2.7.7.9). Catalysed by UTP--glucose-1-phosphate uridylyltransferase: galU-1 (TUM22923_14600).

Reaction sequence 9 (genes listed for only part of it)
1) Sedoheptulose 7-phosphate <=> D-glycero-alpha-D-manno-Heptose 7-phosphate (R09769, EC 5.3.1.28). Catalysed by D-sedoheptulose 7-phosphate isomerase: gmhA.
2) D-glycero-alpha-D-manno-Heptose 7-phosphate => D-glycero-alpha-D-manno-Heptose 1,7-bisphosphate. Reaction R09770.
3) D-glycero-alpha-D-manno-Heptose 1,7-bisphosphate => D-glycero-alpha-D-manno-Heptose 1-phosphate. D-glycero-alpha-D-manno-Heptose 1,7-bisphosphate + H2O <=> D-glycero-alpha-D-manno-Heptose 1-phosphate + Orthophosphate (R09771, EC 3.1.3.83). Catalysed by D-glycero-D-manno-heptose 1,7-bisphosphate phosphatase: TUM22923_16040.
4) D-glycero-alpha-D-manno-Heptose 1-phosphate => GDP-D-glycero-alpha-D-manno-heptose. Reaction R09772.

Further reactions
UDP-N-acetyl-alpha-D-glucosamine => UDP-2-acetamido-4-dehydro-2,6-dideoxyglucose. UDP-N-acetyl-alpha-D-glucosamine <=> UDP-2-acetamido-4-dehydro-2,6-dideoxyglucose + H2O (R10266, EC 4.2.1.135). Catalysed by UDP-N-acetylglucosamine 4,6-dehydratase: wbpM (TUM22923_02600).
UDP-glucose => UDP-glucuronate. UDP-glucose + H2O + 2 NAD+ <=> UDP-glucuronate + 2 NADH + 2 H+ (R00286, EC 1.1.1.22). Catalysed by UDPglucose 6-dehydrogenase: udg2 (TUM22923_12790).
UDP-glucose <=> UDP-alpha-D-galactose (R00291, EC 5.1.3.2). Catalysed by UDP-glucose 4-epimerase: galE-1 (TUM22923_03980).
alpha-D-Glucose 6-phosphate <=> D-Fructose 6-phosphate (R13199, EC 5.3.1.9). Catalysed by glucose-6-phosphate isomerase: pgi (TUM22923_05930).

This pathway is Biosynthesis of nucleotide sugars - Polynucleobacter sp. TUM22923.
KEGG pathway polt01250
Class: Pathway map

Modules complete in this genome
CMP-KDO biosynthesis, ribulose-5P => CMP-KDO (M00063)
ADP-LDmanHep biosynthesis, sedoheptulose-7P => ADP-LDmanHep (M00064)
dTDP-L-Rha biosynthesis, Glc-1P => dTDP-L-Rha (M00793)
UDP-GlcNAc biosynthesis, prokaryotes, Fru-6P => UDP-GlcNAc (M00909)
UDP-MurNAc biosynthesis, Fru-6P => UDP-MurNAc (M00995)
UDP-MurNAc biosynthesis, anhMurNAc => UDP-MurNAc (M00996)
GDP-Man biosynthesis, Fru-6P => GDP-Man (M01000)
